A KEGG organism pathway
Organism: Staphylococcus aureus subsp. aureus JH1 (MRSA/VSSA) (Prokaryotes > Bacteria > Bacilli > Staphylococcus)
The steps and any description are KEGG's general ones. This genome's genes are matched to them by orthology.

Reactions:
- Anthraniloyl-CoA => 2-Methylquinolin-4-ol. Anthraniloyl-CoA + 2 Malonyl-CoA <=> 2-Methylquinolin-4-ol + 3 CO2 + 3 CoA (R12049, EC 2.3.1.-). Catalysed by acyl carrier protein: SaurJH1_1316.
- O-Phospho-L-serine => N-[(2S)-2-Amino-2-carboxyethyl]-L-glutamate. O-Phospho-L-serine + L-Glutamate <=> N-[(2S)-2-Amino-2-carboxyethyl]-L-glutamate + Orthophosphate (R11705, EC 2.5.1.140). Catalysed by N-(2-amino-2-carboxyethyl)-L-glutamate synthase: SaurJH1_0107.
- N-[(2S)-2-Amino-2-carboxyethyl]-L-glutamate => L-2,3-Diaminopropanoate. N-[(2S)-2-Amino-2-carboxyethyl]-L-glutamate + NAD+ + H2O <=> 2-Oxoglutarate + L-2,3-Diaminopropanoate + NADH + H+ (R11655, EC 1.5.1.51). Catalysed by N-[(2S)-2-amino-2-carboxyethyl]-L-glutamate dehydrogenase: SaurJH1_0108.

This pathway is Biosynthesis of various antibiotics - Staphylococcus aureus subsp. aureus JH1 (MRSA/VSSA).
KEGG pathway sah00998
Class: Metabolism > Biosynthesis of other secondary metabolites
